One subsystem of wt-chem (babakml/FBA_perturbation), a genome-scale metabolic model of an organism or community that the file does not name: 7 reactions and 6 genes.
The model file names no subsystems; reactions are grouped by the subsystem or pathway that their identifiers have in BiGG, VMH, KEGG or MetaCyc, so a group may be only a fragment of its pathway.

1. L-tyrosine transport in/out via proton symport
   H+ [extracellular space] + L-Tyrosine [extracellular space] <-> H+ [cytosol] + L-Tyrosine [cytosol]
   Genes: EF0636

2. L-isoeucine transport in/out via proton symport
   L-Isoleucine [extracellular space] + H+ [extracellular space] <-> H+ [cytosol] + L-Isoleucine [cytosol]
   Genes: EF0243 or (EF1255 and EF1254) or EF0179

3. L-asparagine transport in/out via proton symport
   H+ [extracellular space] + L-Asparagine [extracellular space] <-> L-Asparagine [cytosol] + H+ [cytosol]
   Genes: unknown gene

4. L-lysine transport in/out via proton symport
   L-Lysine [extracellular space] + H+ [extracellular space] <-> L-Lysine [cytosol] + H+ [cytosol]
   Genes: EF0929

5. L-leucine transport in/out via proton symport
   H+ [extracellular space] + L-Leucine [extracellular space] <-> L-Leucine [cytosol] + H+ [cytosol]
   Genes: EF0243 or (EF1255 and EF1254) or EF0179

6. L-histidine transport in via proton symport
   L-Histidine [extracellular space] + H+ [extracellular space] <-> H+ [cytosol] + L-Histidine [cytosol]
   Genes: unknown gene

7. L-glutamine transport via permease
   L-Glutamine [extracellular space] + H+ [extracellular space] <-> H+ [cytosol] + L-Glutamine [cytosol]
   Genes: unknown gene

Subsystem: Transport, Vacuolar